Cardiolipin Biosynthesis CL(18:1(11Z)/22:5(4Z,7Z,10Z,13Z,16Z)/18:1(11Z)/22:6(4Z,7Z,10Z,13Z,16Z,19Z)) (SMP0094229, PW095250)

Organism: Rattus norvegicus
Category: Metabolite Pathway / Metabolic

Description
Cardiolipin (CL) is an important component of the inner mitochondrial membrane where it constitutes about 20% of the total lipid composition. It is essential for the optimal function of numerous enzymes that are involved in mitochondrial energy metabolism (Wikipedia). Cardiolipin biosynthesis occurs mainly in the mitochondria, but there also exists an alternative synthesis route for CDP-diacylglycerol that takes place in the endoplasmic reticulum. This second route may supplement this pathway. All membrane-localized enzymes are coloured dark green in the image. First, dihydroxyacetone phosphate (or glycerone phosphate) from glycolysis is used by the cytosolic enzyme glycerol-3-phosphate dehydrogenase [NAD(+)] to synthesize sn-glycerol 3-phosphate. Second, the mitochondrial outer membrane enzyme glycerol-3-phosphate acyltransferase esterifies an acyl-group to the sn-1 position of sn-glycerol 3-phosphate to form 1-acyl-sn-glycerol 3-phosphate (lysophosphatidic acid or LPA). Third, the enzyme 1-acyl-sn-glycerol-3-phosphate acyltransferase converts LPA into phosphatidic acid (PA or 1,2-diacyl-sn-glycerol 3-phosphate) by esterifying an acyl-group to the sn-2 position of the glycerol backbone. PA is then transferred to the inner mitochondrial membrane to continue cardiolipin synthesis. Fourth, magnesium-dependent phosphatidate cytidylyltransferase catalyzes the conversion of PA into CDP-diacylglycerol. Fifth, CDP-diacylglycerol--glycerol-3-phosphate 3-phosphatidyltransferase synthesizes phosphatidylglycerophosphate (PGP). Sixth, phosphatidylglycerophosphatase and protein-tyrosine phosphatase dephosphorylates PGP to form phosphatidylglycerol (PG). Last, cardiolipin synthase catalyzes the synthesis of cardiolipin by transferring a phosphatidyl group from a second CDP-diacylglycerol to PG. It requires a divalent metal cation cofactor.

Proteins
Phosphatidate cytidylyltransferase (Cds2, G3V8W2); Phosphatidylglycerophosphatase and protein-tyrosine phosphatase 1 (Ptpmt1, G3V7B6); CDP-diacylglycerol--glycerol-3-phosphate 3-phosphatidyltransferase (Pgs1, D4A5W8); Cardiolipin synthase (CMP-forming) (Crls1, Q5U2V5); Glycerol-3-phosphate dehydrogenase [NAD(+)] (Gpd1l, D3ZAP9); Glycerol-3-phosphate acyltransferase 2, mitochondrial (Gpat2, D3ZI76); 1-acylglycerol-3-phosphate O-acyltransferase 1

Metabolites
CDP-DG(18:1(11Z)/22:5(4Z,7Z,10Z,13Z,16Z)); CDP-DG(18:1(11Z)/22:6(4Z,7Z,10Z,13Z,16Z,19Z)); CL(18:1(11Z)/22:5(4Z,7Z,10Z,13Z,16Z)/18:1(11Z)/22:6(4Z,7Z,10Z,13Z,16Z,19Z)); Coenzyme A; Cytidine monophosphate; Cytidine triphosphate; Dihydroxyacetone phosphate; Glycerol 3-phosphate; Hydrogen Ion; LPA(18:1(11Z)/0:0); NAD; NADH; Osbondoyl-CoA; PA(18:1(11Z)/22:5(4Z,7Z,10Z,13Z,16Z)); PG(18:1(11Z)/22:5(4Z,7Z,10Z,13Z,16Z)); PGP(18:1(11Z)/22:5(4Z,7Z,10Z,13Z,16Z)); Phosphate; Pyrophosphate; Water; cis-Vaccenoyl-CoA

Reactions
1. NADH + Dihydroxyacetone phosphate + Hydrogen Ion => NAD + Glycerol 3-phosphate; catalyst: Glycerol-3-phosphate dehydrogenase [NAD(+)], cytoplasmic (Gpd1l)
2. Glycerol 3-phosphate + cis-Vaccenoyl-CoA => Coenzyme A + LPA(18:1(11Z)/0:0); catalyst: Glycerol-3-phosphate acyltransferase 2, mitochondrial (Gpat2)
3. Osbondoyl-CoA + LPA(18:1(11Z)/0:0) => Coenzyme A + PA(18:1(11Z)/22:5(4Z,7Z,10Z,13Z,16Z)); catalyst: 1-acylglycerol-3-phosphate O-acyltransferase 1
4. Transport: PA(18:1(11Z)/22:5(4Z,7Z,10Z,13Z,16Z)) [Mitochondrial Outer Membrane] => PA(18:1(11Z)/22:5(4Z,7Z,10Z,13Z,16Z)) [Mitochondrial Inner Membrane]
5. Cytidine triphosphate + PA(18:1(11Z)/22:5(4Z,7Z,10Z,13Z,16Z)) => CDP-DG(18:1(11Z)/22:5(4Z,7Z,10Z,13Z,16Z)) + Pyrophosphate; catalyst: Phosphatidate cytidylyltransferase (Cds2); EC 2.7.7.41
6. CDP-DG(18:1(11Z)/22:5(4Z,7Z,10Z,13Z,16Z)) + Glycerol 3-phosphate => Cytidine monophosphate + PGP(18:1(11Z)/22:5(4Z,7Z,10Z,13Z,16Z)); catalyst: CDP-diacylglycerol--glycerol-3-phosphate 3-phosphatidyltransferase (Pgs1); EC 2.7.8.5
7. Water + PGP(18:1(11Z)/22:5(4Z,7Z,10Z,13Z,16Z)) => PG(18:1(11Z)/22:5(4Z,7Z,10Z,13Z,16Z)) + Phosphate; catalyst: Phosphatidylglycerophosphatase and protein-tyrosine phosphatase 1 (Ptpmt1)
8. PG(18:1(11Z)/22:5(4Z,7Z,10Z,13Z,16Z)) + CDP-DG(18:1(11Z)/22:6(4Z,7Z,10Z,13Z,16Z,19Z)) => Cytidine monophosphate + CL(18:1(11Z)/22:5(4Z,7Z,10Z,13Z,16Z)/18:1(11Z)/22:6(4Z,7Z,10Z,13Z,16Z,19Z)); catalyst: Cardiolipin synthase (CMP-forming) (Crls1)

Linked pathways
Glycolysis via Dihydroxyacetone phosphate

References
PMID 15057822, PMID 22673903, PMID 15489334, PMID 15632090